The Consensus Genome-Scale Metabolic Model of Yeast (hongzhonglu/digital_cell_course): Citrate cycle (TCA cycle)
Organism: Saccharomyces cerevisiae S288C
17 reactions and 23 genes.

- acetyl-CoA + H2O + oxaloacetate -> citrate + coenzyme A + H+ in the peroxisome. citrate synthase, peroxisomal (EC 2.3.3.16), encoded by CIT2. PMID 10587442.
- citrate <-> cis-aconitate + H2O in the cytoplasm. citrate to cis-aconitate(3-), cytoplasmic (EC 4.2.1.3), encoded by ACO1. PMID 15975908.
- cis-aconitate + H2O <-> isocitrate in the cytoplasm. cis-aconitate(3-) to isocitrate (EC 4.2.1.3), encoded by ACO1. PMID 15975908.
- isocitrate + NADP(+) <-> 2-oxoglutarate + carbon dioxide + NADPH in the cytoplasm. isocitrate dehydrogenase (NADP) (EC 1.1.1.42), encoded by IDP2. PMID 9175438.
- fumarate + H2O <-> (S)-malate in the cytoplasm. fumarase, cytoplasmic (EC 4.2.1.2), encoded by FUM1. PMID 11585823, 20231875.
- (S)-malate + NAD <-> H+ + NADH + oxaloacetate in the cytoplasm. malate dehydrogenase, cytoplasmic (EC 1.1.1.37), encoded by MDH2. PMID 11914276.
- cis-aconitate + H2O <-> isocitrate in the mitochondrion. cis-aconitate(3-) to isocitrate (EC 4.2.1.3), encoded by ACO1. PMID 21623372.
- isocitrate + NAD -> 2-oxoglutarate + carbon dioxide + NADH in the mitochondrion. isocitrate dehydrogenase (NAD+) (EC 1.1.1.41), encoded by IDH1 and IDH2. PMID 1644826.
- 2-oxoglutarate + H+ + lipoamide -> carbon dioxide + S(8)-succinyldihydrolipoamide in the mitochondrion. oxoglutarate dehydrogenase (lipoamide) (EC 1.2.4.2, 1.8.1.4, 2.3.1.61), encoded by (KGD2 and LPD1 and KGD1 and KGD4) or (KGD2 and LPD1 and KGD1). PMID 10224250.
- coenzyme A + S(8)-succinyldihydrolipoamide -> dihydrolipoamide + succinyl-CoA in the mitochondrion. oxoglutarate dehydrogenase (dihydrolipoamide S-succinyltransferase) (EC 1.2.4.2, 1.8.1.4, 2.3.1.61), encoded by (KGD2 and LPD1 and KGD1 and KGD4) or (KGD2 and LPD1 and KGD1). PMID 2178788.
- ADP + phosphate + succinyl-CoA -> ATP + coenzyme A + succinate in the mitochondrion. succinate-CoA ligase (ADP-forming) (EC 6.2.1.5), encoded by LSC2 and LSC1. PMID 9874242.
- succinate + ubiquinone-6 <-> fumarate + ubiquinol-6 in the mitochondrion. succinate dehydrogenase (ubiquinone-6) (EC 1.3.5.1), encoded by (SDH4 and SDH9 and SDH3 and SDH2) or (SDH4 and SDH3 and SDH1 and SDH2) or (SHH4 and SDH9 and SDH3 and SDH2). PMID 9929002.
- fumarate + H2O <-> (S)-malate in the mitochondrion. fumarase (EC 4.2.1.2), encoded by FUM1. PMID 9627400.
- (S)-malate + NAD <-> H+ + NADH + oxaloacetate in the mitochondrion. malate dehydrogenase (EC 1.1.1.37), encoded by MDH1. PMID 9175438.
- acetyl-CoA + H2O + oxaloacetate -> citrate + coenzyme A + H+ in the mitochondrion. citrate synthase (EC 2.3.3.1), encoded by CIT1 or CIT3. PMID 9140965.
- citrate <-> cis-aconitate + H2O in the mitochondrion. citrate to cis-aconitate(3-) (EC 4.2.1.3), encoded by ACO1. PMID 21623372.
- isocitrate + NADP(+) -> 2-oxoglutarate + carbon dioxide + NADPH in the mitochondrion. isocitrate dehydrogenase (EC 1.1.1.42), encoded by IDP1. PMID 1989987, 8099357.

Genes: ACO1, CIT1, CIT3, CIT2, FUM1, IDH1, IDH2, IDP2, MDH1, MDH2, KGD2, LPD1, KGD1, KGD4, SDH4, SDH9, SDH3, SDH2, SDH1, SHH4, LSC2, LSC1, IDP1